One subsystem of BiGGr 562_45845, a genome-scale metabolic model of Escherichia coli (genome 562.45845): 19 reactions and 25 genes.
The model file names no subsystems; reactions are grouped by the subsystem or pathway that their identifiers have in BiGG, VMH, KEGG or MetaCyc, so a group may be only a fragment of its pathway.

1. succinyl-diaminopimelate desuccinylase, EC 3.5.1.18
   H2O + N-(3-carboxylatopropionyl)-LL-2,6-diaminopimelate(2-) → (2S,6S)-2,6-diaminopimelic acid dizwitterion + succinate(2-)  (cytosol)
   Genes: FPIMDBNL_01333

2. diaminopimelate epimerase, EC 5.1.1.7
   (2S,6S)-2,6-diaminopimelic acid dizwitterion ⇌ meso-2,6-diaminopimelic acid dizwitterion  (cytosol)
   Genes: FPIMDBNL_04807

3. diaminopimelate decarboxylase, EC 4.1.1.20
   meso-2,6-diaminopimelic acid dizwitterion + hydron → CO2 + L-lysinium(1+)  (cytosol)
   Genes: FPIMDBNL_00934

4. lysine 2,3-aminomutase, EC 5.4.3.2
   L-lysinium(1+) ⇌ (3S)-3,6-diammoniohexanoate  (cytosol)
   Genes: FPIMDBNL_04364

5. lysine decarboxylase, EC 4.1.1.18
   hydron + L-lysinium(1+) → cadaverine(2+) + CO2  (cytosol)
   Genes: FPIMDBNL_03884 or FPIMDBNL_04461

6. homoserine kinase, EC 2.7.1.39
   ATP(4-) + L-homoserine → ADP(3-) + hydron + O-phosphonato-L-homoserine(2-)  (cytosol)
   Genes: FPIMDBNL_04063

7. aspartate kinase, EC 2.7.2.4
   L-aspartate(1-) + ATP(4-) ⇌ 4-phosphonato-L-aspartic acid(2-) + ADP(3-)  (cytosol)
   Genes: FPIMDBNL_04064 or FPIMDBNL_04659 or FPIMDBNL_04565

8. aspartate-semialdehyde dehydrogenase, EC 1.2.1.11
   L-aspartic acid 4-semialdehyde + NADP(3-) + phosphate ⇌ 4-phosphonato-L-aspartic acid(2-) + hydron + NADPH(4-)  (cytosol)
   Genes: FPIMDBNL_00313

9. dihydrodipicolinate reductase (NADPH), EC 1.3.1.26
   (S)-2,3-dihydrodipicolinate(2-) + hydron + NADPH(4-) → NADP(3-) + (S)-2,3,4,5-tetrahydrodipicolinate(2-)  (cytosol)
   Genes: FPIMDBNL_04035

10. homoserine dehydrogenase (NADPH), EC 1.1.1.3
   L-homoserine + NADP(3-) ⇌ L-aspartic acid 4-semialdehyde + hydron + NADPH(4-)  (cytosol)
   Genes: FPIMDBNL_04659 or FPIMDBNL_04064

11. dihydrodipicolinate synthase
   L-aspartic acid 4-semialdehyde + pyruvate → (S)-2,3-dihydrodipicolinate(2-) + 2 H2O + hydron  (cytosol)
   Genes: FPIMDBNL_01325

12. L-allo-threonine dehydrogenase, EC 1.1.1.381
   L-allothreonine zwitterion + NADP(3-) ⇌ L-2-amino-3-oxobutanoic acid + hydron + NADPH(4-)  (cytosol)
   Genes: FPIMDBNL_02373

13. L-2-amino-3-oxobutanoate decarboxylation (spontaneous), EC 1.1.1.381
   L-2-amino-3-oxobutanoic acid + hydron → ammonioacetone + CO2  (cytosol)
   Genes: none (spontaneous)

14. aminopropanol dehydrogenase reversible, EC 1.1.1.75, 2.3.1.37
   ammonioacetone + hydron + NADH(2-) ⇌ (2R)-2-hydroxypropylammonium + NAD(1-)  (cytosol)
   Genes: FPIMDBNL_04652

15. tetrahydrodipicolinate succinylase, EC 2.3.1.117
   H2O + succinyl-CoA(5-) + (S)-2,3,4,5-tetrahydrodipicolinate(2-) → coenzyme A(4-) + L-2-succinylamino-6-oxoheptanedioate(3-)  (cytosol)
   Genes: FPIMDBNL_03904

16. succinyldiaminopimelate transaminase, EC 2.6.1.17
   2-oxoglutarate(2-) + N-(3-carboxylatopropionyl)-LL-2,6-diaminopimelate(2-) ⇌ L-glutamate(1-) + L-2-succinylamino-6-oxoheptanedioate(3-)  (cytosol)
   Genes: FPIMDBNL_00386 or FPIMDBNL_02258 or FPIMDBNL_02774 or FPIMDBNL_01126 or FPIMDBNL_01811

17. phospho-L-threonine phosphatase (periplasmic), EC 3.1.3
   H2O + O-phosphonato-L-threonine(2-) → phosphate + L-threonine zwitterion  (periplasm)
   Genes: FPIMDBNL_04534 or FPIMDBNL_03695

18. L-allo-Threonine Aldolase
   L-allothreonine zwitterion → acetaldehyde + glycine  (cytosol)
   Genes: FPIMDBNL_01246 or FPIMDBNL_03208

19. Threonine aldolase, EC 4.1.2.48, 4.1.2.5
   L-threonine zwitterion → acetaldehyde + glycine  (cytosol)
   Genes: FPIMDBNL_01246 or FPIMDBNL_03208

Genes: FPIMDBNL_04364, FPIMDBNL_01333, FPIMDBNL_04807, FPIMDBNL_04035, FPIMDBNL_04063, FPIMDBNL_00386, FPIMDBNL_02258, FPIMDBNL_02774, FPIMDBNL_01126, FPIMDBNL_01811, FPIMDBNL_01325, FPIMDBNL_04064, FPIMDBNL_04659, FPIMDBNL_04565, FPIMDBNL_00313, FPIMDBNL_00934, FPIMDBNL_04534, FPIMDBNL_03695, FPIMDBNL_03884, FPIMDBNL_04461, FPIMDBNL_03904, FPIMDBNL_01246, FPIMDBNL_03208, FPIMDBNL_02373, FPIMDBNL_04652

Subsystem: Threonine and Lysine Metabolism